Cell wall biosynthesis in Salmonella enterica subsp enterica serovar Thompson str 2010K 1863
Subsystem of AGORA2 Salmonella enterica subsp enterica serovar Thompson str 2010K 1863, a genome-scale metabolic model of Salmonella enterica subsp enterica serovar Thompson str 2010K 1863, version 2.01. It holds 35 reactions and 22 genes.

reaction | equation | compartment | EC | gene rule | PMID
ETHAAL: Ethanolamine ammonia-lyase | Ethanolamine => Acetaldehyde + Ammonium | cytosol | 4.3.1.7 | C764_RS0105315 or C764_RS0105320 | -
G1PACT: glucosamine-1-phosphate N-acetyltransferase | Acetyl-CoA + D-Glucosamine 1-phosphate => N-Acetyl-D-glucosamine 1-phosphate + CoA + H+ | cytosol | 2.3.1.157 | 1235460.3.2768_5_4.peg | -
GLNSP1: glutamine synthetase (uaaAgld) | ATP + Ammonium + Undecaprenyl-diphospho-N-acetylmuramoyl-(N-acetylglucosamine)-L-alanyl-D-glutamyl-L-lysyl-D-alanyl-D-alanine => ADP + H+ + phosphate + Undecaprenyl-diphospho-N-acetylmuramoyl-(N-acetylglucosamine)-L-alanyl-D-glutaminyl-L-lysyl-D-alanyl-D-alanine | cytosol | 6.3.1.2 | C764_RS0116930 | -
HDG3PACT: Hexadecanoyl(palmitoyl)-glycerol-3-phosphate O-acyltransferase | Glycerol 3-phosphate + fa6coa,Iso-C16:0 CoA Isohexadecanoyl-CoA <=> 1-hexadecanoyl-sn-glycerol 3-phosphate + CoA | cytosol | - | C764_RS0115235 or (C764_RS0103375 and C764_RS0119065) | -
PGAMT: phosphoglucosamine mutase | D-Glucosamine 1-phosphate <=> D-Glucosamine 6-phosphate | cytosol | 5.4.2.10 | 1235460.3.609_3.peg | -
SGAT: Stearoyl-glycerol-3-phosphate O-acyltransferase | Glycerol 3-phosphate + Stearoyl-CoA (n-C18:0CoA) => 1-octadecanoyl-sn-glycerol 3-phosphate + CoA | cytosol | - | C764_RS0115235 or (C764_RS0119065 and C764_RS0103375) | -
TDG3PACT: Tetradecanoyl-CoA(myristoyl)-glycerol-3-phosphate O-acyltransferase | Glycerol 3-phosphate + Tetradecanoyl-CoA (n-C14:0CoA) <=> 1-tetradecanoyl-sn-glycerol 3-phosphate + CoA | cytosol | - | C764_RS0115235 or (C764_RS0119065 and C764_RS0103375) | -
TDPAGTA: dTDP-4-amino-4,6-dideoxy-D-glucose transaminase | dTDP-4-dehydro-6-deoxy-alpha-D-glucose(2-) + L-glutamate => 2-Oxoglutarate + dTDP-4-amino-4,6-dideoxy-D-galactose | cytosol | 2.6.1.59 | C764_RS0116385 | -
TDPADGAT: dTDP-4-amino-4,6-dideoxy-D-glucose acetyltransferase | Acetyl-CoA + dTDP-4-amino-4,6-dideoxy-D-galactose => CoA + dTDP-4-acetamido-4,6-dideoxy-D-galactose + H+ | cytosol | 2.3.1.210 | C764_RS0116380 | -
TDPDRE: DTDP-4-Dehydrorhamnose 3, 5-Epimerase | dTDP-4-dehydro-6-deoxy-alpha-D-glucose(2-) => dTDP-4-dehydro-6-deoxy-L-mannose(2-) | cytosol | 5.1.3.13 | - | -
TECA5S140: myristoyl-lipoteichoic acid synthesis (n=24), linked, N-acetylglucosamine substituted | Myristoyllipoteichoic acid (n=24), linked, unsubstituted + 24 UDP-N-acetyl-alpha-D-glucosamine(2-) <=> 24 H+ + Myristoyllipoteichoic acid (n=24), linked, N-acetyl-D-glucosamine + 24 UDP | cytosol | 2.7.8.- | C764_RS0116350 | -
TECA5S160: palmitoyl-lipoteichoic acid synthesis (n=24), linked, N-acetylglucosamine substituted | Palmitoyllipoteichoic acid (n=24), linked, unsubstituted + 24 UDP-N-acetyl-alpha-D-glucosamine(2-) <=> 24 H+ + Palmitoyllipoteichoic acid (n=24), linked, N-acetyl-D-glucosamine + 24 UDP | cytosol | 2.7.8.- | C764_RS0116350 | -
TECA5S180: stearoyl-lipoteichoic acid synthesis (n=24), linked, N-acetylglucosamine substituted | Stearoyllipoteichoic acid (n=24), linked, unsubstituted + 24 UDP-N-acetyl-alpha-D-glucosamine(2-) <=> 24 H+ + Stearoyllipoteichoic acid (n=24), linked, N-acetyl-D-glucosamine + 24 UDP | cytosol | 2.7.8.- | C764_RS0116350 | -
TECA5SAI15: anteisopentadecanoyl-lipoteichoic acid synthesis (n=24), linked, N-acetylglucosamine substituted | Anteisopentadecanoyllipoteichoic acid (n=24), linked, unsubstituted + 24 UDP-N-acetyl-alpha-D-glucosamine(2-) <=> Anteisopentadecanoyllipoteichoic acid (n=24), linked, N-acetyl-D-glucosamine + 24 H+ + 24 UDP | cytosol | 2.7.8.- | C764_RS0116350 | -
TECA5SAI17: anteisoheptadecanoyl-lipoteichoic acid synthesis (n=24), linked, N-acetylglucosamine substituted | Anteisoheptadecanoyllipoteichoic acid (n=24), linked, unsubstituted + 24 UDP-N-acetyl-alpha-D-glucosamine(2-) <=> Anteisoheptadecanoyllipoteichoic acid (n=24), linked, N-acetyl-D-glucosamine + 24 H+ + 24 UDP | cytosol | 2.7.8.- | C764_RS0116350 | -
TECA5SI14: isotetradecanoyl-lipoteichoic acid synthesis (n=24), linked, N-acetylglucosamine substituted | Isotetradecanoyllipoteichoic acid (n=24), linked, unsubstituted + 24 UDP-N-acetyl-alpha-D-glucosamine(2-) <=> 24 H+ + Isotetradecanoyllipoteichoic acid (n=24), linked, N-acetyl-D-glucosamine + 24 UDP | cytosol | 2.7.8.- | C764_RS0116350 | -
TECA5SI15: isopentadecanoyl-lipoteichoic acid synthesis (n=24), linked, N-acetylglucosamine substituted | Isopentadecanoyllipoteichoic acid (n=24), linked, unsubstituted + 24 UDP-N-acetyl-alpha-D-glucosamine(2-) <=> 24 H+ + Isopentadecanoyllipoteichoic acid (n=24), linked, N-acetyl-D-glucosamine + 24 UDP | cytosol | 2.7.8.- | C764_RS0116350 | -
TECA5SI16: isohexadecanoyl-lipoteichoic acid synthesis (n=24), linked, N-acetylglucosamine substituted | Isohexadecanoyllipoteichoic acid (n=24), linked, unsubstituted + 24 UDP-N-acetyl-alpha-D-glucosamine(2-) <=> 24 H+ + Isohexadecanoyllipoteichoic acid (n=24), linked, N-acetyl-D-glucosamine + 24 UDP | cytosol | 2.7.8.- | C764_RS0116350 | -
TECA5SI17: isoheptadecanoyl-lipoteichoic acid synthesis (n=24), linked, N-acetylglucosamine substituted | Isoheptadecanoyllipoteichoic acid (n=24), linked, unsubstituted + 24 UDP-N-acetyl-alpha-D-glucosamine(2-) <=> 24 H+ + Isoheptadecanoyllipoteichoic acid (n=24), linked, N-acetyl-D-glucosamine + 24 UDP | cytosol | 2.7.8.- | C764_RS0116350 | -
UAPGR: UDP-N-acetylenolpyruvoylglucosamine reductase | H+ + NADPH + UDP-N-acetyl-3-O-(1-carboxyvinyl)-D-glucosamine => NADP+ + UDP-N-acetylmuramate | cytosol | 1.1.1.158 | C764_RS0121835 | -
UAMAS: UDP-N-acetylmuramoyl-L-alanine synthetase | L-alanine + ATP + UDP-N-acetylmuramate => ADP + H+ + phosphate + UDP-N-acetylmuramoyl-L-alanine | cytosol | 6.3.2.8 | C764_RS0108580 | -
UAMAGS: UDP-N-acetylmuramoyl-L-alanyl-D-glutamate synthetase | ATP + D-Glutamate + UDP-N-acetylmuramoyl-L-alanine => ADP + H+ + phosphate + UDP-N-acetylmuramoyl-L-alanyl-D-glutamate | cytosol | 6.3.2.9 | C764_RS0108565 | -
UAAGDS: UDP-N-acetylmuramoyl-L-alanyl-D-glutamyl-meso-2,6-diaminopimelate synthetase | meso-2,6-Diaminoheptanedioate + ATP + UDP-N-acetylmuramoyl-L-alanyl-D-glutamate => ADP + H+ + phosphate + UDP-N-acetylmuramoyl-L-alanyl-D-gamma-glutamyl-meso-2,6-diaminopimelate | cytosol | 6.3.2.13 | C764_RS0108550 | -
UGMDDS: UDP-N-acetylmuramoyl-L-alanyl-D-glutamyl-meso-2,6-diaminopimeloyl-D-alanyl-D-alanine synthetase | D-Alanyl-D-alanine + ATP + UDP-N-acetylmuramoyl-L-alanyl-D-gamma-glutamyl-meso-2,6-diaminopimelate => ADP + H+ + phosphate + UDP-N-acetylmuramoyl-L-alanyl-D-glutamyl-meso-2,6-diaminopimeloyl-D-alanyl-D-alanine | cytosol | 6.3.2.15 | - | -
PAPPT3: phospho-N-acetylmuramoyl-pentapeptide-transferase (meso-2,6-diaminopimelate) | Undecaprenyl phosphate + UDP-N-acetylmuramoyl-L-alanyl-D-glutamyl-meso-2,6-diaminopimeloyl-D-alanyl-D-alanine => Undecaprenyl-diphospho-N-acetylmuramoyl-L-alanyl-D-glutamyl-meso-2,6-diaminopimeloyl-D-alanyl-D-alanine + UMP | cytosol | 2.7.8.13 | C764_RS0108560 | -
UAGPT3: UDP-N-acetylglucosamine-N-acetylmuramyl-(pentapeptide)pyrophosphoryl-undecaprenol N-acetylglucosamine transferase | UDP-N-acetyl-alpha-D-glucosamine(2-) + Undecaprenyl-diphospho-N-acetylmuramoyl-L-alanyl-D-glutamyl-meso-2,6-diaminopimeloyl-D-alanyl-D-alanine => H+ + Undecaprenyl-diphospho-N-acetylmuramoyl-(N-acetylglucosamine)-L-ala-D-glu-meso-2,6-diaminopimeloyl-D-ala-D-ala + UDP | cytosol | 2.4.1.227 | C764_RS0108575 | -
GLNSP3: glutamine synthetase (uaagmda) | ATP + Ammonium + Undecaprenyl-diphospho-N-acetylmuramoyl-(N-acetylglucosamine)-L-ala-D-glu-meso-2,6-diaminopimeloyl-D-ala-D-ala => ADP + H+ + phosphate + Undecaprenyl-diphospho-N-acetylmuramoyl-(N-acetylglucosamine)-L-alanyl-D-glutaminyl-meso-2,6-diaminopimeloyl-D-alanyl-D-alanine | cytosol | 6.3.1.2 | C764_RS0116930 | -
PEPGLY: Peptidoglycan subunit synthesis | Peptidoglycan polymer (n-1 subunits) + H+ + Undecaprenyl-diphospho-N-acetylmuramoyl-(N-acetylglucosamine)-L-ala-D-glu-meso-2,6-diaminopimeloyl-D-ala-D-ala => Peptidoglycan polymer (n subunits) + CO2 + Undecaprenyl diphosphate | cytosol | - | C764_RS0121535 or C764_RS0100825 | -
UDCPDP: undecaprenyl-diphosphatase | H2O + Undecaprenyl diphosphate => H+ + phosphate + Undecaprenyl phosphate | cytosol | 3.6.1.27 | C764_RS0103385 | -
ACGAMT: UDP-N-acetylglucosamine:undecaprenylphosphate N-acetylglucosamine -1-phosphate transferase | UDP-N-acetyl-alpha-D-glucosamine(2-) + Undecaprenyl phosphate => UMP + Undecaprenyl diphospho N-acetyl-glucosamine | cytosol | 2.7.8.33 | C764_RS0116350 | -
PAPPT2: phospho-N-acetylmuramoyl-pentapeptide-transferase (gamma-glutamate) | UDP-N-acetylmuramoyl-L-alanyl-gamma-D-glutamyl-L-lysyl-D-alanyl-D-alanine + Undecaprenyl phosphate => Undecaprenyl-diphospho-N-acetylmuramoyl-L-alanyl-gamma-D-glutamyl-L-lysyl-D-alanyl-D-alanine + UMP | cytosol | 2.7.8.13 | C764_RS0108560 | -
UAGPT2: UDP-N-acetylglucosamine-N-acetylmuramyl-(pentapeptide)pyrophosphoryl-undecaprenol N-acetylglucosamine transferase | Undecaprenyl-diphospho-N-acetylmuramoyl-L-alanyl-gamma-D-glutamyl-L-lysyl-D-alanyl-D-alanine + UDP-N-acetyl-alpha-D-glucosamine(2-) => H+ + Undecaprenyl-diphospho-N-acetylmuramoyl-(N-acetylglucosamine)-L-alanyl-gamma-D-glutamyl-L-lysyl-D-alanyl-D-alanine + UDP | cytosol | 2.4.1.227 | C764_RS0108575 | -
GLNSP2: glutamine synthetase (uaaGgla) | ATP + Ammonium + Undecaprenyl-diphospho-N-acetylmuramoyl-(N-acetylglucosamine)-L-alanyl-gamma-D-glutamyl-L-lysyl-D-alanyl-D-alanine => ADP + H+ + phosphate + Undecaprenyl-diphospho-N-acetylmuramoyl-(N-acetylglucosamine)-L-alanyl-D-isoglutaminyl-L-lysyl-D-alanyl-D-alanine | cytosol | 6.3.1.2 | C764_RS0116930 | -
UDCPDPS: Undecaprenyl diphosphate synthase | Farnesyl diphosphate + 8 Isopentenyl diphosphate => 8 Diphosphate + Undecaprenyl diphosphate | cytosol | 2.5.1.31 | C764_RS0116100 | -
URFGTT | 2-Octaprenyl-6-methoxy-1,4-benzoquinone + S-Adenosyl-L-methionine => 2-Octaprenyl-3-methyl-6-methoxy-1,4-benzoquinone + S-Adenosyl-L-homocysteine + H+ | cytosol | 2.1.1.- | 1235460.3.4181_13.peg | -

Genes: C764_RS0116350, C764_RS0105315, C764_RS0105320, 1235460.3.2768_5_4.peg, C764_RS0116930, C764_RS0115235, C764_RS0103375, C764_RS0119065, C764_RS0108560, C764_RS0121535, C764_RS0100825, 1235460.3.609_3.peg, C764_RS0116380, C764_RS0116385, C764_RS0108550, C764_RS0108575, C764_RS0108565, C764_RS0108580, C764_RS0121835, C764_RS0103385, C764_RS0116100, 1235460.3.4181_13.peg